Path2Models BMID000000141568: Fatty acid biosynthesis
Organism: Gluconacetobacter diazotrophicus (strain ATCC 49037 / DSM 5601 / PAl5)
44 reactions and 22 genes.
The model assigns no subsystems; reactions are grouped by the KEGG pathway of their KEGG reaction, so a group may be only a fragment of its pathway. Arrows are two-way because the pipeline did not curate directions.

reaction | equation | compartment | EC | gene rule | PMID
Hexadecanoyl-[acyl-carrier protein]:malonyl-CoA C-acyltransferase(decarboxylating, oxoacyl- and enoyl-reducing) | H(+) + NADH(2-) + trans-Hexadec-2-enoyl-[acp] <=> NAD(+) + palmitoyl-[acyl-carrier protein] | intracellular | 1.3.1.9, 2.3.1.86 | GDI_1910 or GDI_3231 | -
R07762 | CO(2) + 3-Oxostearoyl-[acp] + holo-[acyl-carrier protein] <=> carboxyacetyl-[acyl-carrier protein] + palmitoyl-[acyl-carrier protein] | intracellular | 2.3.1.179, 2.3.1.199, 2.3.1.41 | GDI_1110 or GDI_2941 | -
Hexadecanoyl-[acyl-carrier protein:malonyl-CoA C-acyltransferase(decarboxylating, oxoacyl- and enoyl-reducing and thioester-hydrolysing) | H(+) + trans-Hexadec-2-enoyl-[acp] + NADPH <=> NADP(+) + palmitoyl-[acyl-carrier protein] | intracellular | 1.3.1.10, 2.3.1.85 | GDI_1910 or GDI_3231 | -
R07763 | H(+) + 3-Oxostearoyl-[acp] + NADPH <=> 3-Hydroxyoctadecanoyl-[acp] + NADP(+) | intracellular | 1.1.1.100 | GDI_0231 or GDI_2664 or GDI_2672 or GDI_2730 or GDI_2943 or GDI_3003 | -
R07764 | H2O + (2E)-Octadecenoyl-[acp] <=> 3-Hydroxyoctadecanoyl-[acp] | intracellular | 4.2.1.134 | GDI_2142 or GDI_3006 | -
(3R)-3-Hydroxypalmitoyl-[acyl-carrier-protein]:NADP+ oxidoreductase | H(+) + 3-oxopalmitoyl-[acyl-carrier protein] + NADPH <=> (3R)-3-Hydroxypalmitoyl-[acyl-carrier protein] + NADP(+) | intracellular | 1.1.1.100, 2.3.1.85, 2.3.1.86 | GDI_0231 or GDI_2664 or GDI_2672 or GDI_2730 or GDI_2943 or GDI_3003 | -
(3R)-3-Hydroxypalmitoyl-[acyl-carrier-protein] hydro-lyase | H2O + trans-Hexadec-2-enoyl-[acp] <=> (3R)-3-Hydroxypalmitoyl-[acyl-carrier protein] | intracellular | 2.3.1.85, 2.3.1.86, 4.2.1.59, 4.2.1.61 | GDI_2142 or GDI_3006 | -
(3R)-3-Hydroxytetradecanoyl-[acyl-carrier-protein]:NADP+ oxidoreductase | H(+) + 3-Oxotetradecanoyl-[acp] + NADPH <=> (3R)-3-Hydroxytetradecanoyl-[acyl-carrier protein] + NADP(+) | intracellular | 1.1.1.100, 2.3.1.85, 2.3.1.86 | GDI_0231 or GDI_2664 or GDI_2672 or GDI_2730 or GDI_2943 or GDI_3003 | -
(3R)-3-Hydroxypalmitoyl-[acyl-carrier-protein] hydro-lyase | H2O + trans-Tetradec-2-enoyl-[acp] <=> (3R)-3-Hydroxytetradecanoyl-[acyl-carrier protein] | intracellular | 2.3.1.85, 2.3.1.86, 4.2.1.59, 4.2.1.61 | GDI_2142 or GDI_3006 | -
(3R)-3-Hydroxydodecanoyl-[acyl-carrier-protein]:NADP+ oxidoreductase | H(+) + 3-Oxododecanoyl-[acp] + NADPH <=> (R)-3-Hydroxydodecanoyl-[acp] + NADP(+) | intracellular | 1.1.1.100, 2.3.1.85, 2.3.1.86 | GDI_0231 or GDI_2664 or GDI_2672 or GDI_2730 or GDI_2943 or GDI_3003 | -
(3R)-3-Hydroxybutanoyl-[acyl-carrier-protein] hydro-lyase | H2O + trans-Dodec-2-enoyl-[acp] <=> (R)-3-Hydroxydodecanoyl-[acp] | intracellular | 2.3.1.85, 2.3.1.86, 4.2.1.58, 4.2.1.59, 4.2.1.60, 4.2.1.61 | GDI_2142 or GDI_3006 | -
(3R)-3-Hydroxydecanoyl-[acyl-carrier-protein]:NADP+ oxidoreductase | H(+) + 3-Oxodecanoyl-[acp] + NADPH <=> (3R)-3-Hydroxydecanoyl-[acyl-carrier protein] + NADP(+) | intracellular | 1.1.1.100, 2.3.1.85, 2.3.1.86 | GDI_0231 or GDI_2664 or GDI_2672 or GDI_2730 or GDI_2943 or GDI_3003 | -
(3R)-3-Hydroxybutanoyl-[acyl-carrier-protein] hydro-lyase | H2O + trans-Dec-2-enoyl-[acp] <=> (3R)-3-Hydroxydecanoyl-[acyl-carrier protein] | intracellular | 2.3.1.85, 2.3.1.86, 4.2.1.58, 4.2.1.59, 4.2.1.60, 4.2.1.61 | GDI_2142 or GDI_3006 | -
(3R)-3-Hydroxyoctanoyl-[acyl-carrier-protein]:NADP+ oxidoreductase | H(+) + 3-Oxooctanoyl-[acp] + NADPH <=> (3R)-3-Hydroxyoctanoyl-[acyl-carrier protein] + NADP(+) | intracellular | 1.1.1.100, 2.3.1.85, 2.3.1.86 | GDI_0231 or GDI_2664 or GDI_2672 or GDI_2730 or GDI_2943 or GDI_3003 | -
(3R)-3-Hydroxybutanoyl-[acyl-carrier-protein] hydro-lyase | H2O + trans-Oct-2-enoyl-[acp] <=> (3R)-3-Hydroxyoctanoyl-[acyl-carrier protein] | intracellular | 2.3.1.85, 2.3.1.86, 4.2.1.58, 4.2.1.59, 4.2.1.61 | GDI_2142 or GDI_3006 | -
(3R)-3-Hydroxyhexanoyl-[acyl-carrier-protein]:NADP+ oxidoreductase | H(+) + 3-Oxohexanoyl-[acp] + NADPH <=> (R)-3-Hydroxyhexanoyl-[acp] + NADP(+) | intracellular | 1.1.1.100, 2.3.1.85, 2.3.1.86 | GDI_0231 or GDI_2664 or GDI_2672 or GDI_2730 or GDI_2943 or GDI_3003 | -
(3R)-3-Hydroxybutanoyl-[acyl-carrier-protein] hydro-lyase | H2O + trans-Hex-2-enoyl-[acp] <=> (R)-3-Hydroxyhexanoyl-[acp] | intracellular | 2.3.1.85, 2.3.1.86, 4.2.1.58, 4.2.1.59 | GDI_2142 or GDI_3006 | -
(3R)-3-Hydroxybutanoyl-[acyl-carrier protein]:NADP+ oxidoreductase | H(+) + acetoacetyl-[acyl-carrier protein] + NADPH <=> NADP(+) + (3R)-3-Hydroxybutanoyl-[acyl-carrier protein] | intracellular | 1.1.1.100, 2.3.1.85, 2.3.1.86 | GDI_0231 or GDI_2664 or GDI_2672 or GDI_2730 or GDI_2943 or GDI_3003 | -
(3R)-3-Hydroxybutanoyl-[acyl-carrier-protein] hydro-lyase | H2O + But-2-enoyl-[acyl-carrier protein] <=> (3R)-3-Hydroxybutanoyl-[acyl-carrier protein] | intracellular | 4.2.1.58, 4.2.1.59 | GDI_2142 or GDI_3006 | -
Tetradecanoyl-[acyl-carrier protein]:malonyl-CoA C-acyltransferase(decarboxylating, oxoacyl- and enoyl-reducing and thioester-hydrolysing) | H(+) + trans-Tetradec-2-enoyl-[acp] + NADPH <=> NADP(+) + myristoyl-[acyl-carrier protein] | intracellular | 1.3.1.10, 2.3.1.85 | GDI_1910 or GDI_3231 | -
Tetradecanoyl-[acyl-carrier protein]:malonyl-CoA C-acyltransferase(decarboxylating, oxoacyl- and enoyl-reducing) | H(+) + NADH(2-) + trans-Tetradec-2-enoyl-[acp] <=> myristoyl-[acyl-carrier protein] + NAD(+) | intracellular | 1.3.1.9, 2.3.1.86 | GDI_1910 or GDI_3231 | -
Tetradecanoyl-[acyl-carrier protein]:malonyl-[acyl-carrier-protein] C-acyltransferase (decarboxylating) | CO(2) + 3-oxopalmitoyl-[acyl-carrier protein] + holo-[acyl-carrier protein] <=> carboxyacetyl-[acyl-carrier protein] + myristoyl-[acyl-carrier protein] | intracellular | 2.3.1.179, 2.3.1.180, 2.3.1.41, 2.3.1.85, 2.3.1.86 | GDI_1110 or GDI_2941 | -
Acyl-[acyl-carrier-protein]:malonyl-[acyl-carrier-protein] C-acyltransferase (decarboxylating) | acetyl-[acyl-carrier protein] + carboxyacetyl-[acyl-carrier protein] <=> acetoacetyl-[acyl-carrier protein] + CO(2) + holo-[acyl-carrier protein] | intracellular | 2.3.1.179, 2.3.1.180, 2.3.1.41, 2.3.1.85, 2.3.1.86 | GDI_3075 or GDI_1110 or GDI_2941 | -
acetyl-CoA:[acyl-carrier-protein] S-acetyltransferase | CoA + acetyl-[acyl-carrier protein] <=> acetyl-CoA(4-) + holo-[acyl-carrier protein] | intracellular | 2.3.1.179, 2.3.1.180, 2.3.1.38, 2.3.1.41, 2.3.1.85, 2.3.1.86 | GDI_3075 or MetaCyc_GJPS_2437_MONOMER | -
dodecanoyl-[acyl-carrier-protein]:malonyl-[acyl-carrier-protein] C-acyltransferase (decarboxylating) | CO(2) + 3-Oxotetradecanoyl-[acp] + holo-[acyl-carrier protein] <=> carboxyacetyl-[acyl-carrier protein] + a dodecanoyl-[acp] | intracellular | 2.3.1.179, 2.3.1.180, 2.3.1.41, 2.3.1.85, 2.3.1.86 | GDI_1110 or GDI_2941 | -
Dodecanoyl-[acyl-carrier protein]:malonyl-CoA C-acyltransferase(decarboxylating, oxoacyl- and enoyl-reducing) | H(+) + NADH(2-) + trans-Dodec-2-enoyl-[acp] <=> a dodecanoyl-[acp] + NAD(+) | intracellular | 1.3.1.9, 2.3.1.86 | GDI_1910 or GDI_3231 | -
Dodecanoyl-[acyl-carrier protein]: malonyl-CoA C-acyltransferase(decarboxylating, oxoacyl- and enoyl-reducing and thioester-hydrolysing) | H(+) + trans-Dodec-2-enoyl-[acp] + NADPH <=> NADP(+) + a dodecanoyl-[acp] | intracellular | 1.3.1.10, 2.3.1.85 | GDI_1910 or GDI_3231 | -
Dodecanoyl-[acyl-carrier-protein] hydrolase | H2O + a dodecanoyl-[acp] <=> H(+) + laurate + holo-[acyl-carrier protein] | intracellular | 3.1.2.14, 3.1.2.21 | - | -
Decanoyl-[acyl-carrier protein]:malonyl-[acyl-carrier-protein] C-acyltransferase (decarboxylating) | CO(2) + 3-Oxododecanoyl-[acp] + holo-[acyl-carrier protein] <=> decanoyl-[acyl-carrier protein] + carboxyacetyl-[acyl-carrier protein] | intracellular | 2.3.1.179, 2.3.1.180, 2.3.1.41, 2.3.1.85, 2.3.1.86 | GDI_1110 or GDI_2941 | -
Decanoyl-[acyl-carrier protein]:malonyl-CoA C-acyltransferase(decarboxylating, oxoacyl- and enoyl-reducing) | H(+) + NADH(2-) + trans-Dec-2-enoyl-[acp] <=> decanoyl-[acyl-carrier protein] + NAD(+) | intracellular | 1.3.1.9, 2.3.1.86 | GDI_1910 or GDI_3231 | -
Decanoyl-[acyl-carrier protein]:malonyl-CoA C-acyltransferase(decarboxylating, oxoacyl- and enoyl-reducing and thioester-hydrolysing) | H(+) + trans-Dec-2-enoyl-[acp] + NADPH <=> decanoyl-[acyl-carrier protein] + NADP(+) | intracellular | 1.3.1.10, 2.3.1.85 | GDI_1910 or GDI_3231 | -
Octanoyl-[acyl-carrier protein]:malonyl-CoA C-acyltransferase(decarboxylating, oxoacyl- and enoyl-reducing and thioester-hydrolysing) | H(+) + trans-Oct-2-enoyl-[acp] + NADPH <=> NADP(+) + octanoyl-[acyl-carrier protein] | intracellular | 1.3.1.10, 2.3.1.85 | GDI_1910 or GDI_3231 | -
Hexanoyl-[acyl-carrier protein]:oxoacyl- and enoyl-reducing and thioester-hydrolysing) | H(+) + trans-Hex-2-enoyl-[acp] + NADPH <=> Hexanoyl-[acp] + NADP(+) | intracellular | 1.3.1.10, 2.3.1.85 | GDI_1910 or GDI_3231 | -
Hexanoyl-[acyl-carrier protein]:malonyl-CoA C-acyltransferase(decarboxylating, oxoacyl- and enoyl-reducing) | H(+) + NADH(2-) + trans-Hex-2-enoyl-[acp] <=> Hexanoyl-[acp] + NAD(+) | intracellular | 1.3.1.9, 2.3.1.86 | GDI_1910 or GDI_3231 | -
hexanoyl-[acyl-carrier protein]:malonyl-[acyl-carrier-protein] C-acyltransferase (decarboxylating) | CO(2) + 3-Oxooctanoyl-[acp] + holo-[acyl-carrier protein] <=> carboxyacetyl-[acyl-carrier protein] + Hexanoyl-[acp] | intracellular | 2.3.1.179, 2.3.1.180, 2.3.1.41, 2.3.1.85, 2.3.1.86 | GDI_1110 or GDI_2941 | -
Octanoyl-[acyl-carrier protein]:malonyl-[acyl-carrier-protein] C-acyltransferase (decarboxylating) | CO(2) + 3-Oxodecanoyl-[acp] + holo-[acyl-carrier protein] <=> carboxyacetyl-[acyl-carrier protein] + octanoyl-[acyl-carrier protein] | intracellular | 2.3.1.179, 2.3.1.180, 2.3.1.41, 2.3.1.85, 2.3.1.86 | GDI_1110 or GDI_2941 | -
butyryl-[acyl-carrier protein]:malonyl-[acyl-carrier-protein] C-acyltransferase (decarboxylating) | CO(2) + 3-Oxohexanoyl-[acp] + holo-[acyl-carrier protein] <=> carboxyacetyl-[acyl-carrier protein] + Butyryl-[acp] | intracellular | 2.3.1.179, 2.3.1.180, 2.3.1.41, 2.3.1.85, 2.3.1.86 | GDI_1110 or GDI_2941 | -
Butyryl-[acyl-carrier protein]:malonyl-CoA C-acyltransferase(decarboxylating, oxoacyl- and enoyl-reducing) | H(+) + NADH(2-) + But-2-enoyl-[acyl-carrier protein] <=> Butyryl-[acp] + NAD(+) | intracellular | 1.3.1.9, 2.3.1.86 | GDI_1910 or GDI_3231 | -
Butyryl-[acyl-carrier protein]:malonyl-CoA C-acyltransferase(decarboxylating, oxoacyl- and enoyl-reducing and thioester-hydrolysing) | H(+) + But-2-enoyl-[acyl-carrier protein] + NADPH <=> Butyryl-[acp] + NADP(+) | intracellular | 1.3.1.10 | GDI_1910 or GDI_3231 | -
Octanoyl-[acyl-carrier protein]:malonyl-CoA C-acyltransferase(decarboxylating, oxoacyl- and enoyl-reducing) | H(+) + NADH(2-) + trans-Oct-2-enoyl-[acp] <=> NAD(+) + octanoyl-[acyl-carrier protein] | intracellular | 1.3.1.9, 2.3.1.86 | GDI_1910 or GDI_3231 | -
R07765 | H(+) + NADH(2-) + (2E)-Octadecenoyl-[acp] <=> Octadecanoyl-[acyl-carrier protein] + NAD(+) | intracellular | 1.3.1.93 | GDI_3231 or GDI_1910 | -
Malonyl-CoA:[acyl-carrier-protein] S-malonyltransferase | CoA + carboxyacetyl-[acyl-carrier protein] <=> malonyl-CoA(5-) + holo-[acyl-carrier protein] | intracellular | 2.3.1.0, 2.3.1.39, 2.3.1.85, 2.3.1.86 | GDI_2944 | -
Acetyl-CoA:carbon-dioxide ligase (ADP-forming) | H(+) + malonyl-CoA(5-) + ADP + phosphate <=> acetyl-CoA(4-) + ATP + bicarbonate | intracellular | 6.4.1.2 | GDI_0201 or GDI_0202 or GDI_1253 or GDI_1347 or GDI_1348 or GDI_2181 | -
Palmitate:CoA ligase (AMP-forming) | diphosphate(3-) + AMP + palmitoyl-CoA <=> palmitate + CoA + ATP | intracellular | 6.2.1.12, 6.2.1.3 | MetaCyc_GJPS_2972_MONOMER | -

Genes: GDI_1910, GDI_3231, GDI_2142, GDI_3006, GDI_1110, GDI_2941, GDI_0231, GDI_2664, GDI_2672, GDI_2730, GDI_2943, GDI_3003, GDI_3075, MetaCyc_GJPS_2437_MONOMER, GDI_2944, GDI_0201, GDI_0202, GDI_1253, GDI_1347, GDI_1348, GDI_2181, MetaCyc_GJPS_2972_MONOMER